Pathway: Lysine biosynthesis - Pseudomonas aeruginosa LESB58
KEGG pathway pag00300
Organism: Pseudomonas aeruginosa LESB58 (Prokaryotes > Bacteria > other Gammaproteobacteria > Pseudomonas)
Projected from a reference pathway through KEGG orthologs, so not all of it need apply to this organism.
Class: Metabolism > Amino acid metabolism

## Lysine biosynthesis, succinyl-DAP pathway, aspartate => lysine (module M00016, complete in this genome)
1. L-Aspartate => 4-Phospho-L-aspartate. ATP + L-Aspartate <=> ADP + 4-Phospho-L-aspartate (R00480, EC 2.7.2.4). Catalysed by aspartate kinase: lysC (PLES_44121).
2. 4-Phospho-L-aspartate => L-Aspartate 4-semialdehyde. L-Aspartate 4-semialdehyde + Orthophosphate + NADP+ <=> 4-Phospho-L-aspartate + NADPH + H+ (R02291, EC 1.2.1.11). Catalysed by aspartate-semialdehyde dehydrogenase: asd (PLES_19421).
3. L-Aspartate 4-semialdehyde => (2S,4S)-4-Hydroxy-2,3,4,5-tetrahydrodipicolinate. L-Aspartate 4-semialdehyde + Pyruvate <=> (2S,4S)-4-Hydroxy-2,3,4,5-tetrahydrodipicolinate + H2O (R10147, EC 4.3.3.7). Catalysed by 4-hydroxy-tetrahydrodipicolinate synthase: PLES_02201, PLES_07391, PLES_34361, dapA (PLES_43151).
4. (2S,4S)-4-Hydroxy-2,3,4,5-tetrahydrodipicolinate => 2,3,4,5-Tetrahydrodipicolinate. 2,3,4,5-Tetrahydrodipicolinate + NAD+ + H2O <=> (2S,4S)-4-Hydroxy-2,3,4,5-tetrahydrodipicolinate + NADH + H+ (R04198, EC 1.17.1.8). Catalysed by 4-hydroxy-tetrahydrodipicolinate reductase: dapB (PLES_51441). Alternatively: 2,3,4,5-Tetrahydrodipicolinate + NADP+ + H2O <=> (2S,4S)-4-Hydroxy-2,3,4,5-tetrahydrodipicolinate + NADPH + H+ (R04199, EC 1.17.1.8). Catalysed by 4-hydroxy-tetrahydrodipicolinate reductase: dapB.
5. 2,3,4,5-Tetrahydrodipicolinate => N-Succinyl-2-L-amino-6-oxoheptanedioate. Succinyl-CoA + 2,3,4,5-Tetrahydrodipicolinate + H2O <=> CoA + N-Succinyl-2-L-amino-6-oxoheptanedioate (R04365, EC 2.3.1.117). Catalysed by 2,3,4,5-tetrahydropyridine-2,6-dicarboxylate N-succinyltransferase: dapD (PLES_13181).
6. N-Succinyl-2-L-amino-6-oxoheptanedioate <=> N-Succinyl-LL-2,6-diaminoheptanedioate. N-Succinyl-LL-2,6-diaminoheptanedioate + 2-Oxoglutarate <=> N-Succinyl-2-L-amino-6-oxoheptanedioate + L-Glutamate (R04475, EC 2.6.1.17). Catalysed by acetylornithine/N-succinyldiaminopimelate aminotransferase: PLES_05271; N-succinyldiaminopimelate aminotransferase: PLES_13761.
7. N-Succinyl-LL-2,6-diaminoheptanedioate => LL-2,6-Diaminoheptanedioate. N-Succinyl-LL-2,6-diaminoheptanedioate + H2O <=> Succinate + LL-2,6-Diaminoheptanedioate (R02734, EC 3.5.1.18). Catalysed by succinyl-diaminopimelate desuccinylase: dapE (PLES_41591).
8. LL-2,6-Diaminoheptanedioate <=> meso-2,6-Diaminoheptanedioate (R02735, EC 5.1.1.7). Catalysed by diaminopimelate epimerase: dapF (PLES_56731).
9. meso-2,6-Diaminoheptanedioate => L-Lysine. meso-2,6-Diaminoheptanedioate <=> L-Lysine + CO2 (R00451, EC 4.1.1.20). Catalysed by diaminopimelate decarboxylase: lysA (PLES_56721).

## Further reactions
2-Oxoadipate <=> L-2-Aminoadipate. L-2-Aminoadipate + 2-Oxoglutarate <=> 2-Oxoadipate + L-Glutamate (R01939, EC 2.6.1.39). Catalysed by 2-aminoadipate transaminase: PLES_36731.
meso-2,6-Diaminoheptanedioate => UDP-N-acetylmuramoyl-L-alanyl-gamma-D-glutamyl-meso-2,6-diaminopimelate. ATP + UDP-N-acetylmuramoyl-L-alanyl-D-glutamate + meso-2,6-Diaminoheptanedioate <=> ADP + Orthophosphate + UDP-N-acetylmuramoyl-L-alanyl-gamma-D-glutamyl-meso-2,6-diaminopimelate (R02788, EC 6.3.2.13). Catalysed by UDP-N-acetylmuramoyl-L-alanyl-D-glutamate--2,6-diaminopimelate ligase: murE (PLES_47961).
UDP-N-acetylmuramoyl-L-alanyl-gamma-D-glutamyl-meso-2,6-diaminopimelate => UDP-N-acetylmuramoyl-L-alanyl-D-glutamyl-6-carboxy-L-lysyl-D-alanyl-D-alanine. ATP + UDP-N-acetylmuramoyl-L-alanyl-gamma-D-glutamyl-meso-2,6-diaminopimelate + D-Alanyl-D-alanine <=> ADP + Orthophosphate + UDP-N-acetylmuramoyl-L-alanyl-D-glutamyl-6-carboxy-L-lysyl-D-alanyl-D-alanine (R04617, EC 6.3.2.10). Catalysed by UDP-N-acetylmuramoyl-tripeptide--D-alanyl-D-alanine ligase: murF (PLES_47951).
L-Homoserine <=> L-Aspartate 4-semialdehyde. L-Homoserine + NAD+ <=> L-Aspartate 4-semialdehyde + NADH + H+ (R01773, EC 1.1.1.3). Catalysed by homoserine dehydrogenase: hom (PLES_12441).
L-Homoserine <=> L-Aspartate 4-semialdehyde. L-Homoserine + NADP+ <=> L-Aspartate 4-semialdehyde + NADPH + H+ (R01775, EC 1.1.1.3). Catalysed by homoserine dehydrogenase: hom.

## Compounds on the reference map, across all species
Acetyl-CoA; 2-Oxoglutarate; L-Lysine; L-Aspartate; L-Homoserine; 2-Oxoadipate; L-Aspartate 4-semialdehyde; N6-(L-1,3-Dicarboxypropyl)-L-lysine; LL-2,6-Diaminoheptanedioate; meso-2,6-Diaminoheptanedioate; L-2-Aminoadipate; (R)-2-Hydroxybutane-1,2,4-tricarboxylate; 4-Phospho-L-aspartate; L-2-Amino-6-oxoheptanedioate; 2,3,4,5-Tetrahydrodipicolinate; (Z)-But-1-ene-1,2,4-tricarboxylate; L-2-Aminoadipate 6-semialdehyde; N6-Acetyl-LL-2,6-diaminoheptanedioate; N-Succinyl-LL-2,6-diaminoheptanedioate; N-Succinyl-2-L-amino-6-oxoheptanedioate; UDP-N-acetylmuramoyl-L-alanyl-gamma-D-glutamyl-meso-2,6-diaminopimelate; UDP-N-acetylmuramoyl-L-alanyl-D-glutamyl-6-carboxy-L-lysyl-D-alanyl-D-alanine; alpha-Aminoadipoyl-S-acyl enzyme; N-Acetyl-L-2-amino-6-oxopimelate; L-2-Aminoadipate adenylate; Homoisocitrate; L-Pyrrolysine; LysW-gamma-L-alpha-aminoadipate; LysW-gamma-L-alpha-aminoadipyl 6-phosphate; LysW-gamma-L-alpha-aminoadipate 6-semialdehyde; LysW-gamma-L-lysine; (2S,4S)-4-Hydroxy-2,3,4,5-tetrahydrodipicolinate; (2R,3R)-3-Methylornithine; (2R,3R)-3-Methylornithinyl-N6-lysine; (2R,3R)-3-Methylglutamyl-5-semialdehyde-N6-lysine

## Modules complete in this genome
Lysine biosynthesis, succinyl-DAP pathway, aspartate => lysine (M00016)

## Related pathways
Glycolysis / Gluconeogenesis; Citrate cycle (TCA cycle); Alanine, aspartate and glutamate metabolism; Glycine, serine and threonine metabolism; Lysine degradation; Peptidoglycan biosynthesis; Pyruvate metabolism
